Glyoxylate and dicarboxylate metabolism in Enterococcus casseliflavus ATCC 12755
Subsystem of AGORA 1.03 Enterococcus casseliflavus ATCC 12755, a genome-scale metabolic model of Enterococcus casseliflavus ATCC 12755. It holds 5 reactions and 5 genes.

1. Glycoaldehyde:CO2 ligase (GCALDL)
   CO2 + glycolaldehyde → H+ + 3-hydroxypyruvate  (cytosol)
   Genes: g.3600.peg.444

2. lacaldehyde reductase (S-propane-1,2-diol forming) (LCARS), EC 1.1.1.77
   H+ + (S)-lactaldehyde + NADH ⇌ (S)-propane-1,2-diol + NAD+  (cytosol)
   Genes: g.3600.peg.2482 or g.3600.peg.2482

3. Phosphoglycolate Phosphatase (PGLYCP), EC 3.1.3.18
   2-phosphonatoglycolate(3-) + H2O → glycolate + phosphate  (cytosol)
   Genes: g.3600.peg.2823 or g.3600.peg.2312

4. tartronate semialdehyde reductase (TRSARr), EC 1.1.1, 1.1.1.60
   2-Hydroxy-3-oxopropanoate + H+ + NADH ⇌ D-glycerate + NAD+  (cytosol)
   Genes: g.3600.peg.863 or g.3600.peg.863

5. tartronate semialdehyde reductase, NADP (TRSARry)
   2-Hydroxy-3-oxopropanoate + H+ + NADPH → D-glycerate + NADP+  (cytosol)
   Genes: g.3600.peg.863 or g.3600.peg.863

Genes: g.3600.peg.444, g.3600.peg.2482, g.3600.peg.2823, g.3600.peg.2312, g.3600.peg.863